Pathway: Mycolic acid biosynthesis - Paenibacillus sp. Y412MC10
KEGG pathway gym00074
Organism: Paenibacillus sp. Y412MC10 (Prokaryotes > Bacteria > Bacilli > Paenibacillus)
Derived from the reference map by orthology, which does not show that the pathway is active here.
Class: Metabolism > Lipid metabolism

Mycolic acids are alpha-alkyl, beta-hydroxy long-chain fatty acids, which are essential components of the cell walls of mycobacteria and related bacteria such as Nocardia and Rhodococcus. The structures of mycolic acids are composed of a meromycolic chain and an alpha-branch. Functional groups and carbon chain lengths vary depending on the genus, species and strain levels of bacteria. Corynebacteria also synthesize mycolic acids, called corynomycolic acids, which are shorter and less modified than mycobacterial mycolic acids. In mycobacteria, the biosynthetic pathway starts with de novo synthesis and elongation of fatty acids by FAS I and FAS II, respectively. FAS II products undergo further elongation, desaturation and modification to produce meromycolic acids, while carboxylation of very-long-chain acyl-CoA further elongated by FAS I yields carboxyacyl-CoA (alpha-branch). Mycolic beta-ketoester formed by condensation of the activated meromycolic chain and the carboxylated acyl chain, upon reduction, leads to the mature mycolate, TMM (trehalose monomycolate). Mycolyltransferase (Ag85) then catalyzes the transfer of a mycolate from TMM to the cell wall arabinogalactan and to other TMMs to form mAGP and TDM (trehalose dimycolate), respectively.

## Reactions
  Malonyl-CoA + Acyl-carrier protein => Malonyl-[acyl-carrier protein]. Malonyl-CoA + Acyl-carrier protein <=> CoA + Malonyl-[acyl-carrier protein] (R01626, EC 2.3.1.39). Catalysed by [acyl-carrier-protein] S-malonyltransferase: GYMC10_4245.
  Apo-[acyl-carrier protein] => Acyl-carrier protein. CoA + Apo-[acyl-carrier protein] <=> Adenosine 3',5'-bisphosphate + Acyl-carrier protein (R01625, EC 2.7.8.7). Catalysed by holo-[acyl-carrier protein] synthase: GYMC10_0846.

## Other genes on the map
  GYMC10_1448: acyl carrier protein, ACP [K02078]
  GYMC10_4243: acyl carrier protein [K02078]
